One subsystem of 1496.3078.PATRIC.KEGGprot.bhi (csbl/cdifficile_diet_interactions), a genome-scale metabolic model of an organism or community that the file does not name: 4 reactions and 4 genes.
The model file names no subsystems; reactions are grouped by the subsystem or pathway that their identifiers have in BiGG, VMH, KEGG or MetaCyc, so a group may be only a fragment of its pathway.
Gene identifiers with a prefix, such as cdf:CD630_04480, appear to be sequence matches in KEGG and can belong to other species.

- Ornithine ⇌ D-Ornithine in the cytosol. Ornithine Racemase (EC 5.1.1.10, 5.1.1.12, 5.1.1.9), encoded by cdf:CD630_04480.
- D-Ornithine ⇌ 2,4-Diaminopentanoate in the cytosol. D-Ornithine 4,5-aminomutase (EC 5.4.3.5), encoded by cdc:CD196_0403 or cdf:CD630_04450.
- H2O + NADP + 2,4-Diaminopentanoate ⇌ 2-Amino-4-oxopentanoate + NADPH + NH3 + H+ in the cytosol. D-Threo-2,4-Diaminopentanoate:Nadp+ Oxidoreductase(Deaminating) (EC 1.4.1.12), encoded by cdf:CD630_04420.
- H2O + NAD + 2,4-Diaminopentanoate ⇌ NADH + NH3 + H+ + 2-Amino-4-oxopentanoate in the cytosol. D-threo-2,4-diaminopentanoate:NAD+ oxidoreductase (deaminating) (EC 1.4.1.12), encoded by cdf:CD630_04420.

Subsystem: D-Arginine and D-ornithine metabolism